One subsystem of Leptolyngbya_sp.O-77 (paromita98/RECONSTRUCTION-OF-GENOME-SCALE-METABOLIC-MODEL), a genome-scale metabolic model of an organism or community that the file does not name: 20 reactions and 2 genes.

1. Palmitoyl-CoA hydrolase, EC 3.1.2.2
   H2O + Palmitoyl-CoA → H+ + CoA + Palmitate  (cytosol)

2. Dodecanoyl-[acyl-carrier-protein] hydrolase, EC 3.1.2.21
   H2O + Dodecanoyl-ACP → H+ + ACP + ddca  (cytosol)
   Genes: NZ_AP017367_1_1132494_1134830 or NZ_AP017367_1_3479093_3476793

3. fatty-acyl-ACP hydrolase, EC 3.1.2.14
   H2O + Decanoyl-ACP → H+ + ACP + Decanoate  (cytosol)

4. fatty-acyl-ACP hydrolase, EC 3.1.2.14
   H2O + Myristoyl-ACP → H+ + ACP + Myristic acid  (cytosol)

5. fatty-acyl-ACP hydrolase, EC 3.1.2.14
   H2O + Octanoyl-ACP → H+ + ACP + octanoate  (cytosol)

6. decanoyl-CoA hydrolase, EC 3.1.2.2
   H2O + Decanoyl-CoA → H+ + CoA + Decanoate  (cytosol)

7. lauroyl-CoA hydrolase, EC 3.1.2.2
   H2O + Lauroyl-CoA → H+ + CoA + ddca  (cytosol)

8. myristoyl-CoA hydrolase, EC 3.1.2.2
   H2O + Myristoyl-CoA → H+ + CoA + Myristic acid  (cytosol)

9. Stearoyl-CoA hydrolase, EC 3.1.2.2
   H2O + strcoa → H+ + CoA + ocdca  (cytosol)

10. fatty-acyl-ACP hydrolase, EC 3.1.2.14
   H2O + Octadecanoyl-ACP → H+ + ACP + ocdca  (cytosol)

11. Icosanoyl-CoA hydrolase, EC 3.1.2.2
   H2O + Icosanoyl-CoA → 2 H+ + CoA + Arachidic acid  (cytosol)

12. Oleoyl-CoA hydrolase, EC 3.1.2.2
   H2O + Oleoyl-CoA → H+ + CoA + Oleate  (cytosol)

13. Linoleoyl-CoA hydrolase, EC 3.1.2.2
   H2O + Linoleoyl-CoA → 2 H+ + CoA + Linoleate  (cytosol)

14. rxn11713, EC 3.1.2.2
   H2O + alpha-Linolenoyl-CoA → 2 H+ + CoA + Linolenate  (cytosol)

15. rxn11714, EC 3.1.2.2
   H2O + (5Z,8Z,11Z,14Z,17Z)-Icosapentaenoyl-CoA → 2 H+ + CoA + Eicosapentaenoic acid  (cytosol)

16. rxn11715, EC 3.1.2.2
   H2O + (4Z,7Z,10Z,13Z,16Z,19Z)-Docosahexaenoyl-CoA → 2 H+ + CoA + Docosahexaenoic acid  (cytosol)

17. rxn11716, EC 3.1.2.2
   H2O + gamma-Linolenoyl-CoA → 2 H+ + CoA + Gamolenic acid  (cytosol)

18. rxn11717, EC 3.1.2.2
   H2O + 8,11,14-Icosatrienoyl-CoA → 2 H+ + CoA + 8,11,14-Icosatrienoate  (cytosol)

19. rxn11718, EC 3.1.2.2
   H2O + Arachidonyl-CoA → 2 H+ + CoA + Arachidonate  (cytosol)

20. RXN-9548, EC 3.1.2.14
   H2O + Stearoyl-[acyl-carrier protein] → H+ + ACP + ocdca  (cytosol)

Subsystem: bacterial bioluminescence